Cardiolipin Biosynthesis CL(a-13:0/i-16:0/a-15:0/a-25:0)[rac] (SMP0567606)

Organism: Bos taurus
Category: Metabolite Pathway / Metabolic
Propagated by homology from SMP0439476

Summary
Cardiolipin (CL) is an important component of the inner mitochondrial membrane where it constitutes about 20% of the total lipid composition. It is essential for the optimal function of numerous enzymes that are involved in mitochondrial energy metabolism (Wikipedia). Cardiolipin biosynthesis occurs mainly in the mitochondria, but there also exists an alternative synthesis route for CDP-diacylglycerol that takes place in the endoplasmic reticulum. This second route may supplement this pathway. All membrane-localized enzymes are coloured dark green in the image. First, dihydroxyacetone phosphate (or glycerone phosphate) from glycolysis is used by the cytosolic enzyme glycerol-3-phosphate dehydrogenase [NAD(+)] to synthesize sn-glycerol 3-phosphate. Second, the mitochondrial outer membrane enzyme glycerol-3-phosphate acyltransferase esterifies an acyl-group to the sn-1 position of sn-glycerol 3-phosphate to form 1-acyl-sn-glycerol 3-phosphate (lysophosphatidic acid or LPA). Third, the enzyme 1-acyl-sn-glycerol-3-phosphate acyltransferase converts LPA into phosphatidic acid (PA or 1,2-diacyl-sn-glycerol 3-phosphate) by esterifying an acyl-group to the sn-2 position of the glycerol backbone. PA is then transferred to the inner mitochondrial membrane to continue cardiolipin synthesis. Fourth, magnesium-dependent phosphatidate cytidylyltransferase catalyzes the conversion of PA into CDP-diacylglycerol. Fifth, CDP-diacylglycerol--glycerol-3-phosphate 3-phosphatidyltransferase synthesizes phosphatidylglycerophosphate (PGP). Sixth, phosphatidylglycerophosphatase and protein-tyrosine phosphatase dephosphorylates PGP to form phosphatidylglycerol (PG). Last, cardiolipin synthase catalyzes the synthesis of cardiolipin by transferring a phosphatidyl group from a second CDP-diacylglycerol to PG. It requires a divalent metal cation cofactor.

Reactions among these elements
1. Dihydroxyacetone phosphate + NADH => Glycerol 3-phosphate + NAD; catalyst: Glycerol-3-phosphate dehydrogenase [NAD(+)], cytoplasmic (GPD1)
2. Anteisotridecanoyl-CoA + Glycerol 3-phosphate => Coenzyme A + LysoPA(a-13:0/0:0); catalyst: Glycerol-3-phosphate acyltransferase
3. LysoPA(a-13:0/0:0) + Isohexadecanoyl-CoA => PA(a-13:0/i-16:0) + Coenzyme A; catalyst: 1-Acyl-sn-glycerol-3-phosphate acyltransferase epsilon
4. Cytidine triphosphate + PA(a-13:0/i-16:0) => Pyrophosphate + CDP-DG(a-13:0/i-16:0); catalyst: Phosphatidate cytidylyltransferase 2
5. CDP-DG(a-13:0/i-16:0) + Glycerol 3-phosphate => PGP(a-13:0/i-16:0) + Cytidine monophosphate; catalyst: CDP-diacylglycerol--glycerol-3-phosphate 3-phosphatidyltransferase, mitochondrial

Proteins
Glycerol-3-phosphate dehydrogenase [NAD(+)], cytoplasmic (GPD1, Q5EA88); Glycerol-3-phosphate dehydrogenase [NAD(+)], cytoplasmic (GPD1, Q2HJE6); Phosphatidate cytidylyltransferase 2 (CDS2, A0JNC1); CDP-diacylglycerol--glycerol-3-phosphate 3-phosphatidyltransferase, mitochondrial (PGS1, Q2KJ28); Glycerol-3-phosphate acyltransferase; 1-Acyl-sn-glycerol-3-phosphate acyltransferase epsilon; Phosphatidylglycerophosphatase and protein-tyrosine phosphatase 1; Cardiolipin synthase

Genes in the diagram
GPAM, AGPAT4, PTPMT1, CRLS1

Metabolites
Anteisotridecanoyl-CoA; CDP-DG(a-13:0/i-16:0); CDP-DG(a-15:0/a-25:0); Coenzyme A; Cytidine monophosphate; Cytidine triphosphate; Dihydroxyacetone phosphate; Glycerol 3-phosphate; Hydrogen Ion; Isohexadecanoyl-CoA; LysoPA(a-13:0/0:0); NAD; NADH; PA(a-13:0/i-16:0); PG(16:0/16:0); PGP(a-13:0/i-16:0); Phosphate; Pyrophosphate; Water

References
PMID 16305752, PMID 16276094, PMID 19393038